Generic genome-scale metabolic model of Homo sapiens (QuantitativeBiology/ai-hackathon-humangem): Vitamin E metabolism
Organism: Homo sapiens
43 reactions and 81 genes.

reaction | equation | compartment | EC | gene rule | PMID
unspecific monooxygenase (7,8-Epoxy-8Alpha-Hydroperoxytocopherone) | H2O + 7,8-Epoxy-8Alpha-Hydroperoxytocopherone ⇌ H2O2 + 5,6-Epoxy-Alpha-Tocopheryl Quinone | cytosol | 1.14.14.1 | - | 10385606
4Alpha,5-Epoxy-8Alpha-Hydroperoxytocopherone hydrolysis | H2O + 4Alpha,5-Epoxy-8Alpha-Hydroperoxytocopherone ⇌ H2O2 + 2,3-Epoxy-Alpha-Tocopheryl Quinone | cytosol | - | - | 10385606
alpha-tocotrienol to alpha-tocotrienoxyl radical conversion | alpha-tocotrienol + monodehydroascorbate ⇌ alpha-tocotrienoxyl radical + ascorbate | cytosol | - | - | 11160563
leukotriene-B4 20-monooxygenase (alpha-tocotrienol) | alpha-tocotrienol + H+ + NADPH + O2 → 13-hydroxy-alpha-tocotrienol + H2O + NADP+ | endoplasmic reticulum | 1.14.14.94 | CYP4F2 | 11997390, 10191290, 12368403
leukotriene-B4 20-monooxygenase (13-hydroxy-alpha-tocotrienol) | 13-hydroxy-alpha-tocotrienol + H+ + 2 NADPH + 2 O2 → 13-carboxy-alpha-tocotrienol + 3 H2O + 2 NADP+ | endoplasmic reticulum | 1.14.14.94 | CYP4F2 | 10191290, 11997390, 12368403, 15753130, 18182499
3-hydroxyacyl-CoA dehydrogenase (13-carboxy-alpha-tocotrienol) | 13-carboxy-alpha-tocotrienol + ATP + CoA + 2 H2O + NAD+ → 11-carboxy-alpha-tocotrienol + AMP + 2 H+ + NADH + PPi + propanoyl-CoA | mitochondria | 1.1.1.35, 1.3.3.6, 2.3.1.176, 2.3.1.16, 3.1.2.2, 4.2.1.17, 5.1.99.4, 6.2.1.- | HADHA and HADHB | -
3-hydroxyacyl-CoA dehydrogenase (11-carboxy-alpha-tocotrienol) | 11-carboxy-alpha-tocotrienol + ATP + CoA + FAD + 2 H2O + NAD+ → 9-carboxy-alpha-tocotrienol + acetyl-CoA + AMP + FADH2 + 2 H+ + NADH + PPi | mitochondria | 1.1.1.35, 1.3.1.34, 1.3.3.6, 2.3.1.16, 3.1.2.2, 3.1.2.27, 4.2.1.17, 5.1.99.4, 5.3.3.8, 6.2.1.- | ACADL and HADHA and HADHB | -
9-carboxy-alpha-tocotrienol oxidation | 9-carboxy-alpha-tocotrienol + ATP + CoA + 2 H2O + NAD+ → 7-carboxy-alpha-tocotrienol + AMP + 2 H+ + NADH + PPi + propanoyl-CoA | mitochondria | - | ECHS1 and (HADH or HSD17B10) and ACAA2 | -
3-hydroxyacyl-CoA dehydrogenase (7-carboxy-alpha-tocotrienol) | 7-carboxy-alpha-tocotrienol + ATP + CoA + FAD + 2 H2O + NAD+ + NADPH → 5-carboxy-alpha-chromanol + acetyl-CoA + AMP + FADH2 + H+ + NADH + NADP+ + PPi | mitochondria | 1.1.1.35, 1.3.1.34, 1.3.3.6, 2.3.1.16, 3.1.2.2, 3.1.2.27, 4.2.1.17, 5.1.99.4, 5.3.3.8, 6.2.1.- | ACADL and DECR1 and (ECI1 or ECI2) and ECHS1 and (HADH or HSD17B10) and ACAA2 | 12368403
3-hydroxyacyl-CoA dehydrogenase (5-carboxy-alpha-chromanol) | 5-carboxy-alpha-chromanol + ATP + CoA + FAD + 2 H2O + NAD+ → 3-carboxy-alpha-chromanol + AMP + FADH2 + 2 H+ + NADH + PPi + propanoyl-CoA | mitochondria | 1.1.1.35, 1.3.3.6, 2.3.1.176, 2.3.1.16, 3.1.2.2, 4.2.1.17, 5.1.99.4, 6.2.1.- | AMACR and ACADSB and ECHS1 and (HADH or HSD17B10) and ACAA2 | -
leukotriene-B4 20-monooxygenase (gamma-tocotrienol) | gamma-tocotrienol + H+ + NADPH + O2 → 13-hydroxy-gamma-tocotrienol + H2O + NADP+ | endoplasmic reticulum | 1.14.14.94 | CYP4F2 | 11997390, 10191290, 12368403
leukotriene-B4 20-monooxygenase (13-hydroxy-gamma-tocotrienol) | 13-hydroxy-gamma-tocotrienol + H+ + 2 NADPH + 2 O2 → 13-carboxy-gamma-tocotrienol + 3 H2O + 2 NADP+ | endoplasmic reticulum | 1.14.14.94 | CYP4F2 | 10191290, 11997390, 12368403, 15753130, 18182499
13-carboxy-gamma-tocotrienol oxidation | 13-carboxy-gamma-tocotrienol + ATP + CoA + 2 H2O + NAD+ → 11-carboxy-gamma-tocotrienol + AMP + 2 H+ + NADH + PPi + propanoyl-CoA | mitochondria | - | HADHA and HADHB | -
3-hydroxyacyl-CoA dehydrogenase (11-carboxy-gamma-tocotrienol) | 11-carboxy-gamma-tocotrienol + ATP + CoA + FAD + 2 H2O + NAD+ → 9-carboxy-gamma-tocotrienol + acetyl-CoA + AMP + FADH2 + 2 H+ + NADH + PPi | mitochondria | 1.1.1.35, 1.3.1.34, 1.3.3.6, 2.3.1.16, 3.1.2.2, 3.1.2.27, 4.2.1.17, 5.1.99.4, 5.3.3.8, 6.2.1.- | ACADL and HADHA and HADHB | -
3-hydroxyacyl-CoA dehydrogenase (9-carboxy-gamma-tocotrienol) | 9-carboxy-gamma-tocotrienol + ATP + CoA + 2 H2O + NAD+ → 7-carboxy-gamma-tocotrienol + AMP + 2 H+ + NADH + PPi + propanoyl-CoA | mitochondria | 1.1.1.35, 1.3.3.6, 2.3.1.176, 2.3.1.16, 3.1.2.2, 4.2.1.17, 5.1.99.4, 6.2.1.- | ECHS1 and (HADH or HSD17B10) and ACAA2 | -
3-hydroxyacyl-CoA dehydrogenase (7-carboxy-gamma-tocotrienol) | 7-carboxy-gamma-tocotrienol + ATP + CoA + FAD + 2 H2O + NAD+ + NADPH → 5-carboxy-gamma-chromanol + acetyl-CoA + AMP + FADH2 + H+ + NADH + NADP+ + PPi | mitochondria | 1.1.1.35, 1.3.1.34, 1.3.3.6, 2.3.1.16, 3.1.2.2, 3.1.2.27, 4.2.1.17, 5.1.99.4, 5.3.3.8, 6.2.1.- | ACADL and DECR1 and (ECI1 or ECI2) and ECHS1 and (HADH or HSD17B10) and ACAA2 | 12368403
3-hydroxyacyl-CoA dehydrogenase (5-carboxy-gamma-chromanol) | 5-carboxy-gamma-chromanol + ATP + CoA + FAD + 2 H2O + NAD+ → AMP + FADH2 + gamma-carboxyethyl-hydroxychroman + 2 H+ + NADH + PPi + propanoyl-CoA | mitochondria | 1.1.1.35, 1.3.3.6, 2.3.1.176, 2.3.1.16, 3.1.2.2, 4.2.1.17, 5.1.99.4, 6.2.1.- | AMACR and ACADSB and ECHS1 and (HADH or HSD17B10) and ACAA2 | -
5-nitro-gamma-tocopherol to gamma-tocopheroxyl-radical conversion | 5-nitro-gamma-tocopherol ⇌ gamma-tocopheroxyl-radical + nitrite | cytosol | - | - | 11890747, 9789014
acyl-CoA oxidase (gamma-tocopheroxyl-radical) | gamma-tocopheroxyl-radical + H2O ⇌ 8alpha-hydroxy-gamma-tocopherone + H+ | cytosol | 1.3.3.6 | - | 10385606, 11722951, 9789014
8alpha-hydroxy-gamma-tocopherone to gamma-tocopheroxyl-radical conversion | 8alpha-hydroxy-gamma-tocopherone ⇌ gamma-tocopheroxyl-radical + hydroxide | cytosol | - | - | 10385606, 9789014, 11722951
gamma-tocopheroxyl-radical to gamma-tocopherol conversion | gamma-tocopheroxyl-radical + H+ ⇌ gamma-tocopherol | cytosol | - | - | 9789014
5-nitro-gamma-tocopherol hydrolysis | 5-nitro-gamma-tocopherol + H2O ⇌ gamma-tocopherol + H+ + peroxynitrite | cytosol | - | - | 11890747
8alpha-hydroxy-gamma-tocopherone to gamma-tocopheryl-quinone conversion | 8alpha-hydroxy-gamma-tocopherone ⇌ gamma-tocopheryl-quinone | cytosol | - | - | 9789014, 11722951
nitrosoperoxycarbonate decarboxylation | nitrosoperoxycarbonate → CO2 + peroxynitrite | cytosol | - | - | 9425126
leukotriene-B4 20-monooxygenase (gamma-tocopherol) | gamma-tocopherol + H+ + NADPH + O2 → 13-hydroxy-gamma-tocopherol + H2O + NADP+ | endoplasmic reticulum | 1.14.14.94 | CYP4F2 | 11997390
leukotriene-B4 20-monooxygenase (13-hydroxy-gamma-tocopherol) | 13-hydroxy-gamma-tocopherol + H+ + 2 NADPH + 2 O2 → 13-carboxy-gamma-tocopherol + 3 H2O + 2 NADP+ | endoplasmic reticulum | 1.14.14.94 | CYP4F2 | 11997390, 15753130, 18182499
13-carboxy-gamma-tocopherol oxidation | 13-carboxy-gamma-tocopherol + ATP + CoA + FAD + 2 H2O + NAD+ → 11-carboxy-gamma-chromanol + AMP + FADH2 + 2 H+ + NADH + PPi + propanoyl-CoA | mitochondria | - | ACADL and HADHA and HADHB | -
3-hydroxyacyl-CoA dehydrogenase (11-carboxy-gamma-chromanol) | 11-carboxy-gamma-chromanol + ATP + CoA + FAD + 2 H2O + NAD+ → 9-carboxy-gamma-chromanol + acetyl-CoA + AMP + FADH2 + 2 H+ + NADH + PPi | mitochondria | 1.1.1.35, 1.3.3.6, 2.3.1.176, 2.3.1.16, 3.1.2.2, 4.2.1.17, 5.1.99.4, 6.2.1.- | ACADL and HADHA and HADHB | -
3-hydroxyacyl-CoA dehydrogenase (9-carboxy-gamma-chromanol) | 9-carboxy-gamma-chromanol + ATP + CoA + FAD + 2 H2O + NAD+ → 7-carboxy-gamma-chromanol + AMP + FADH2 + 2 H+ + NADH + PPi + propanoyl-CoA | mitochondria | 1.1.1.35, 1.3.3.6, 2.3.1.176, 2.3.1.16, 3.1.2.2, 4.2.1.17, 5.1.99.4, 6.2.1.- | AMACR and ACADL and ECHS1 and (HADH or HSD17B10) and ACAA2 | -
3-hydroxyacyl-CoA dehydrogenase (7-carboxy-gamma-chromanol) | 7-carboxy-gamma-chromanol + ATP + CoA + FAD + 2 H2O + NAD+ → 5-carboxy-gamma-chromanol + acetyl-CoA + AMP + FADH2 + 2 H+ + NADH + PPi | mitochondria | 1.1.1.35, 1.3.3.6, 2.3.1.176, 2.3.1.16, 3.1.2.2, 4.2.1.17, 5.1.99.4, 6.2.1.- | ACADL and ECHS1 and (HADH or HSD17B10) and ACAA2 | -
leukotriene-B4 20-monooxygenase (alpha-tocopherol) | alpha-tocopherol + H+ + NADPH + O2 → 13-hydroxy-alpha-tocopherol + H2O + NADP+ | endoplasmic reticulum | 1.14.14.94 | CYP4F2 | 11997390
leukotriene-B4 20-monooxygenase (13-hydroxy-alpha-tocopherol) | 13-hydroxy-alpha-tocopherol + H+ + 2 NADPH + 2 O2 → 13-carboxy-alpha-tocopherol + 3 H2O + 2 NADP+ | endoplasmic reticulum | 1.14.14.94 | CYP4F2 | 11997390, 15753130, 18182499
13-carboxy-alpha-tocopherol oxidation | 13-carboxy-alpha-tocopherol + ATP + CoA + FAD + 2 H2O + NAD+ → 11-carboxy-alpha-chromanol + AMP + FADH2 + 2 H+ + NADH + PPi + propanoyl-CoA | mitochondria | - | ACADL and HADHA and HADHB | -
3-hydroxyacyl-CoA dehydrogenase (11-carboxy-alpha-chromanol) | 11-carboxy-alpha-chromanol + ATP + CoA + FAD + 2 H2O + NAD+ → 9-carboxy-alpha-chromanol + acetyl-CoA + AMP + FADH2 + 2 H+ + NADH + PPi | mitochondria | 1.1.1.35, 1.3.3.6, 2.3.1.176, 2.3.1.16, 3.1.2.2, 4.2.1.17, 5.1.99.4, 6.2.1.- | ACADL and HADHA and HADHB | -
3-hydroxyacyl-CoA dehydrogenase (9-carboxy-alpha-chromanol) | 9-carboxy-alpha-chromanol + ATP + CoA + FAD + 2 H2O + NAD+ → 7-carboxy-alpha-chromanol + AMP + FADH2 + 2 H+ + NADH + PPi + propanoyl-CoA | mitochondria | 1.1.1.35, 1.3.3.6, 2.3.1.176, 2.3.1.16, 3.1.2.2, 4.2.1.17, 5.1.99.4, 6.2.1.- | AMACR and ACADL and ECHS1 and (HADH or HSD17B10) and ACAA2 | -
7-carboxy-alpha-chromanol oxidation | 7-carboxy-alpha-chromanol + ATP + CoA + FAD + 2 H2O + NAD+ → 5-carboxy-alpha-chromanol + acetyl-CoA + AMP + FADH2 + 2 H+ + NADH + PPi | mitochondria | - | ACADL and ECHS1 and (HADH or HSD17B10) and ACAA2 | -
8alpha-hydroxytocopherone to alpha-tocopheryl quinone conversion | 8alpha-hydroxytocopherone ⇌ alpha-tocopheryl quinone | cytosol | - | - | 10385606, 10385606
alpha-tocopheryl quinone reduction | alpha-tocopheryl quinone + H+ + NADPH → alpha-tocopheryl hydroquinone + NADP+ | cytosol | - | CBR1 or NQO1 | 9223282, 7005231, 16569397
NADH:ubiquinone oxidoreductase (alpha-tocopheryl quinone) | alpha-tocopheryl quinone [cytosol] + 5 H+ [mitochondria] + NADH [mitochondria] → alpha-tocopheryl hydroquinone [cytosol] + 4 H+ [inner mitochondria] + NAD+ [mitochondria] | several | 7.1.1.2 | NDUFAB1 and NDUFS1 and NDUFB4 and NDUFB2 and NDUFB7 and NDUFC1 and NDUFS8 and NDUFS7 and NDUFB3 and NDUFA8 and NDUFA1 and NDUFA5 and NDUFA10 and NDUFA2 and NDUFB5 and NDUFA9 and NDUFB10 and NDUFS6 and NDUFB11 and NDUFB9 and NDUFC2 and NDUFS2 and NDUFV3 and NDUFS4 and NDUFB6 and NDUFB8 and NDUFV1 and NDUFS5 and NDUFA3 and NDUFA11 and NDUFV2 and NDUFB1 and NDUFA12 and NDUFA6 and NDUFA13 and COXFA4 and MT-ND6 and MT-ND2 and MT-ND5 and MT-ND3 and MT-ND4 and MT-ND1 and MT-ND4L and NDUFS3 and NDUFA7 | 16569397
glucuronosyltransferase (gamma-carboxyethyl-hydroxychroman) | gamma-carboxyethyl-hydroxychroman + UDP-glucuronate → gamma-CEHC-glucuronide + UDP | cytosol | 2.4.1.17 | UGT2B10 or UGT2A3 or UGT2B28 or UGT3A1 or UGT2B4 or UGT1A6 or UGT3A2 or UGT2B7 or UGT2A1 or UGT2B15 or UGT2B17 or UGT2B11 or UGT1A5 or UGT1A9 or UGT1A1 or UGT1A8 or UGT1A10 or UGT1A3 or UGT1A7 or UGT1A4 | 10191290
klotho (gamma-CEHC-glucuronide) | gamma-CEHC-glucuronide + H2O ⇌ gamma-carboxyethyl-hydroxychroman + glucuronate + H+ | cytosol | 3.2.1.31 | KL | 10191290, 10191290
glucuronosyltransferase (3-carboxy-alpha-chromanol) | 3-carboxy-alpha-chromanol + UDP-glucuronate → alpha-CEHC-glucuronide + UDP | cytosol | 2.4.1.17 | UGT2B10 or UGT2A3 or UGT2B28 or UGT3A1 or UGT2B4 or UGT1A6 or UGT3A2 or UGT2B7 or UGT2A1 or UGT2B15 or UGT2B17 or UGT2B11 or UGT1A5 or UGT1A9 or UGT1A1 or UGT1A8 or UGT1A10 or UGT1A3 or UGT1A7 or UGT1A4 | 10191290
klotho (alpha-CEHC-glucuronide) | alpha-CEHC-glucuronide + H2O → 3-carboxy-alpha-chromanol + glucuronate + H+ | cytosol | 3.2.1.31 | KL | 10191290, 11818531, 11087858, 10690708